Metabolic pathways - Pseudoduganella armeniaca (part 5 of 9)
KEGG pathway masz01100
Organism: Pseudoduganella armeniaca (Prokaryotes > Bacteria > Betaproteobacteria > Pseudoduganella)
The steps and any description are KEGG's general ones. This genome's genes are matched to them by orthology.

Cobalamin biosynthesis, anaerobic, uroporphyrinogen III => sirohydrochlorin => cobyrinate a,c-diamide (module M00924, partly present):
1. Uroporphyrinogen III <=> Precorrin 2. 2 S-Adenosyl-L-methionine + Uroporphyrinogen III <=> 2 S-Adenosyl-L-homocysteine + Precorrin 2 (R03194, EC 2.1.1.107). Catalysed by uroporphyrin-III C-methyltransferase: C9I28_11295.
2. Precorrin 2 <=> Sirohydrochlorin. Reaction R03947. No gene is listed for this step.
3. Sirohydrochlorin <=> Cobalt-sirohydrochlorin. Reaction R05807. No gene is listed for this step.
4. Cobalt-sirohydrochlorin <=> Cobalt-factor III. Cobalt-sirohydrochlorin + S-Adenosyl-L-methionine <=> Cobalt-factor III + S-Adenosyl-L-homocysteine (R05808, EC 2.1.1.151). Catalysed by precorrin-2/cobalt-factor-2 C20-methyltransferase: cobI (C9I28_13915).
5. Cobalt-factor III <=> Cobalt-precorrin 4. Reaction R11580. No gene is listed for this step.
6. Cobalt-precorrin 4 <=> Cobalt-precorrin 5A. Cobalt-precorrin 4 + S-Adenosyl-L-methionine <=> Cobalt-precorrin 5A + S-Adenosyl-L-homocysteine (R05810, EC 2.1.1.271). Catalysed by precorrin-4/cobalt-precorrin-4 C11-methyltransferase: cobM (C9I28_13920).
7. Cobalt-precorrin 5A <=> Cobalt-precorrin 5B. Cobalt-precorrin 5A + H2O <=> Cobalt-precorrin 5B + Acetaldehyde (R07772, EC 3.7.1.12). Catalysed by cobalt-precorrin 5A hydrolase: C9I28_13925.
8. Cobalt-precorrin 5B <=> Cobalt-precorrin 6. Cobalt-precorrin 5B + S-Adenosyl-L-methionine <=> Cobalt-precorrin 6 + S-Adenosyl-L-homocysteine (R07773, EC 2.1.1.195). Catalysed by cobalt-precorrin-5B (C1)-methyltransferase: cbiD (C9I28_13910).
9. Cobalt-precorrin 6 <=> Cobalt-dihydro-precorrin 6. Reaction R05812. No gene is listed for this step.
10. Cobalt-dihydro-precorrin 6 <=> Cobalt-precorrin 7. Reaction R07774. No gene is listed for this step.
11. Cobalt-precorrin 7 <=> Cobalt-precorrin 8. Cobalt-precorrin 7 + S-Adenosyl-L-methionine <=> Cobalt-precorrin 8 + S-Adenosyl-L-homocysteine (R07775, EC 2.1.1.289). Catalysed by cobalt-precorrin-7 (C5)-methyltransferase: C9I28_13900.
12. Cobalt-precorrin 8 <=> Cobyrinate (R05814, EC 5.4.99.60). Catalysed by precorrin-8X/cobalt-precorrin-8 methylmutase: C9I28_13905.
13. Cobyrinate <=> Cob(II)yrinate a,c diamide. Cobyrinate + 2 L-Glutamine + 2 ATP + 2 H2O <=> Cob(II)yrinate a,c diamide + 2 L-Glutamate + 2 ADP + 2 Orthophosphate (R05815, EC 6.3.5.11). Catalysed by cobyrinic acid a,c-diamide synthase: C9I28_06040.

Formaldehyde assimilation, serine pathway (module M00346, partly present):
1. Glycine <=> L-Serine. 5,10-Methylenetetrahydrofolate + Glycine + H2O <=> Tetrahydrofolate + L-Serine (R00945, EC 2.1.2.1). Catalysed by glycine hydroxymethyltransferase: glyA (C9I28_10515).
2. L-Serine <=> Hydroxypyruvate. L-Serine + Glyoxylate <=> Hydroxypyruvate + Glycine (R00588, EC 2.6.1.45). Catalysed by alanine-glyoxylate transaminase / serine-glyoxylate transaminase / serine-pyruvate transaminase: C9I28_11155.
3. Hydroxypyruvate <=> D-Glycerate. D-Glycerate + NAD+ <=> Hydroxypyruvate + NADH + H+ (R01388, EC 1.1.1.29). Catalysed by glycerate dehydrogenase: C9I28_12885.
4. D-Glycerate <=> 2-Phospho-D-glycerate. D-Glycerate + ATP <=> 2-Phospho-D-glycerate + ADP (R08572, EC 2.7.1.165). Catalysed by glycerate 2-kinase: C9I28_22225.
5. 2-Phospho-D-glycerate <=> Phosphoenolpyruvate. Reaction R00658 (C9I28_22220), as in step 9 of module M00001.
6. Phosphoenolpyruvate <=> Oxaloacetate. Reaction R00345 (C9I28_11280), as in step 3 of module M00173.
7. Oxaloacetate <=> (S)-Malate. Reaction R00342 (C9I28_21425), as in step 10 of module M00009.
8. (S)-Malate <=> L-Malyl-CoA. Reaction R01256. No gene is listed for this step.
9. L-Malyl-CoA <=> Glyoxylate. Reaction R00473. No gene is listed for this step.
10. Glyoxylate <=> Glycine. Reaction R00588 (C9I28_11155), as in step 2 of module M00346.

C5 isoprenoid biosynthesis, non-mevalonate pathway (module M00096, partly present):
1. D-Glyceraldehyde 3-phosphate + Pyruvate <=> 1-Deoxy-D-xylulose 5-phosphate. Pyruvate + D-Glyceraldehyde 3-phosphate <=> 1-Deoxy-D-xylulose 5-phosphate + CO2 (R05636, EC 2.2.1.7). Catalysed by 1-deoxy-D-xylulose-5-phosphate synthase: C9I28_06780.
2. 1-Deoxy-D-xylulose 5-phosphate <=> 2-C-Methyl-D-erythritol 4-phosphate. 2-C-Methyl-D-erythritol 4-phosphate + NADP+ <=> 1-Deoxy-D-xylulose 5-phosphate + NADPH + H+ (R05688, EC 1.1.1.267). Catalysed by 1-deoxy-D-xylulose-5-phosphate reductoisomerase: C9I28_17410.
3. 2-C-Methyl-D-erythritol 4-phosphate <=> 4-(Cytidine 5'-diphospho)-2-C-methyl-D-erythritol. 2-C-Methyl-D-erythritol 4-phosphate + CTP <=> 4-(Cytidine 5'-diphospho)-2-C-methyl-D-erythritol + Diphosphate (R05633, EC 2.7.7.60). Catalysed by 2-C-methyl-D-erythritol 4-phosphate cytidylyltransferase: C9I28_20465.
4. 4-(Cytidine 5'-diphospho)-2-C-methyl-D-erythritol <=> 2-Phospho-4-(cytidine 5'-diphospho)-2-C-methyl-D-erythritol. Reaction R05634. No gene is listed for this step.
5. 2-Phospho-4-(cytidine 5'-diphospho)-2-C-methyl-D-erythritol <=> 2-C-Methyl-D-erythritol 2,4-cyclodiphosphate. 2-Phospho-4-(cytidine 5'-diphospho)-2-C-methyl-D-erythritol <=> 2-C-Methyl-D-erythritol 2,4-cyclodiphosphate + CMP (R05637, EC 4.6.1.12). Catalysed by 2-C-methyl-D-erythritol 2,4-cyclodiphosphate synthase: C9I28_20460.
6. 2-C-Methyl-D-erythritol 2,4-cyclodiphosphate <=> 1-Hydroxy-2-methyl-2-butenyl 4-diphosphate. 2-C-Methyl-D-erythritol 2,4-cyclodiphosphate + 2 Reduced ferredoxin <=> 1-Hydroxy-2-methyl-2-butenyl 4-diphosphate + H2O + 2 Oxidized ferredoxin (R08689, EC 1.17.7.1). Catalysed by (E)-4-hydroxy-3-methylbut-2-enyl-diphosphate synthase: ispG (C9I28_21210). Alternatively: 1-Hydroxy-2-methyl-2-butenyl 4-diphosphate + H2O + Oxidized flavodoxin <=> 2-C-Methyl-D-erythritol 2,4-cyclodiphosphate + Reduced flavodoxin (R10859, EC 1.17.7.3). Catalysed by (E)-4-hydroxy-3-methylbut-2-enyl-diphosphate synthase: ispG.
7. 1-Hydroxy-2-methyl-2-butenyl 4-diphosphate <=> Isopentenyl diphosphate. 1-Hydroxy-2-methyl-2-butenyl 4-diphosphate + 2 Reduced ferredoxin + 2 H+ <=> Isopentenyl diphosphate + 2 Oxidized ferredoxin + H2O (R05884, EC 1.17.7.4). Catalysed by 4-hydroxy-3-methylbut-2-en-1-yl diphosphate reductase: C9I28_23275.
8. Isopentenyl diphosphate <=> Dimethylallyl diphosphate. Reaction R01123. No gene is listed for this step.

De novo pyrimidine biosynthesis, glutamine (+ PRPP) => UMP (module M00051, partly present):
1. L-Glutamine <=> Carbamoyl phosphate. 2 ATP + L-Glutamine + HCO3- + H2O <=> 2 ADP + Orthophosphate + L-Glutamate + Carbamoyl phosphate (R00575, EC 6.3.5.5). Catalysed by carbamoyl-phosphate synthase small subunit: C9I28_12085.
2. Carbamoyl phosphate <=> N-Carbamoyl-L-aspartate. Carbamoyl phosphate + L-Aspartate <=> Orthophosphate + N-Carbamoyl-L-aspartate (R01397, EC 2.1.3.2). Catalysed by aspartate carbamoyltransferase catalytic subunit: pyrB (C9I28_05775).
3. N-Carbamoyl-L-aspartate <=> (S)-Dihydroorotate. (S)-Dihydroorotate + H2O <=> N-Carbamoyl-L-aspartate (R01993, EC 3.5.2.3). Catalysed by dihydroorotase: C9I28_03185, C9I28_05780.
4. (S)-Dihydroorotate <=> Orotate. (S)-Dihydroorotate + Quinone <=> Orotate + Hydroquinone (R01868, EC 1.3.5.2). Catalysed by dihydroorotate dehydrogenase: C9I28_23150.
5. Orotate + 5-Phospho-alpha-D-ribose 1-diphosphate <=> Orotidine 5'-phosphate. Orotidine 5'-phosphate + Diphosphate <=> Orotate + 5-Phospho-alpha-D-ribose 1-diphosphate (R01870, EC 2.4.2.10). Catalysed by orotate phosphoribosyltransferase: C9I28_06235.
6. Orotidine 5'-phosphate <=> UMP. Orotidine 5'-phosphate <=> UMP + CO2 (R00965, EC 4.1.1.23). Catalysed by orotidine-5'-phosphate decarboxylase: pyrF (C9I28_08690).

Leucine degradation, leucine => acetoacetate + acetyl-CoA (module M00036, partly present):
1. L-Leucine <=> 4-Methyl-2-oxopentanoate. L-Leucine + 2-Oxoglutarate <=> 4-Methyl-2-oxopentanoate + L-Glutamate (R01090, EC 2.6.1.42). Catalysed by branched-chain amino acid aminotransferase: C9I28_05905, C9I28_10890.
2. 4-Methyl-2-oxopentanoate + Enzyme N6-(lipoyl)lysine => [Dihydrolipoyllysine-residue (2-methylpropanoyl)transferase] S-(3-methylbutanoyl)dihydrolipoyllysine. Reaction R07601 then R07602. No gene is listed for this step.
3. [Dihydrolipoyllysine-residue (2-methylpropanoyl)transferase] S-(3-methylbutanoyl)dihydrolipoyllysine <=> 3-Methylbutanoyl-CoA + Enzyme N6-(dihydrolipoyl)lysine. Reaction R04097. No gene is listed for this step.
4. Enzyme N6-(dihydrolipoyl)lysine <=> Enzyme N6-(lipoyl)lysine. Reaction R07618 (C9I28_00745, lpdA), as in step 6 of module M00009.
5. From the product of step 3: 3-Methylbutanoyl-CoA <=> 3-Methylcrotonyl-CoA. 3-Methylbutanoyl-CoA + FAD <=> 3-Methylcrotonyl-CoA + FADH2 (R04095, EC 1.3.8.4, 1.3.8.7). Catalysed by acyl-CoA dehydrogenase: C9I28_03135, C9I28_09635, C9I28_13945, C9I28_24410; isovaleryl-CoA dehydrogenase: C9I28_01035, C9I28_13615.
6. 3-Methylcrotonyl-CoA <=> 3-Methylglutaconyl-CoA. ATP + 3-Methylcrotonyl-CoA + HCO3- <=> ADP + Orthophosphate + 3-Methylglutaconyl-CoA (R04138, EC 6.4.1.4). Catalysed by 3-methylcrotonyl-CoA carboxylase beta subunit: C9I28_01215.
7. 3-Methylglutaconyl-CoA <=> (S)-3-Hydroxy-3-methylglutaryl-CoA. (S)-3-Hydroxy-3-methylglutaryl-CoA <=> 3-Methylglutaconyl-CoA + H2O (R02085, EC 4.2.1.18). Catalysed by methylglutaconyl-CoA hydratase: C9I28_01220.
8. (S)-3-Hydroxy-3-methylglutaryl-CoA <=> Acetoacetate. (S)-3-Hydroxy-3-methylglutaryl-CoA <=> Acetyl-CoA + Acetoacetate (R01360, EC 4.1.3.4). Catalysed by hydroxymethylglutaryl-CoA lyase: C9I28_01255.

Arginine biosynthesis, glutamate => acetylcitrulline => arginine (module M00845, partly present):
1. L-Glutamate <=> N-Acetyl-L-glutamate. Acetyl-CoA + L-Glutamate <=> CoA + N-Acetyl-L-glutamate (R00259, EC 2.3.1.1). Catalysed by glutamate N-acetyltransferase / amino-acid N-acetyltransferase: argJ (C9I28_07340); amino-acid N-acetyltransferase: C9I28_22370.
2. N-Acetyl-L-glutamate <=> N-Acetyl-L-glutamate 5-phosphate. ATP + N-Acetyl-L-glutamate <=> ADP + N-Acetyl-L-glutamate 5-phosphate (R02649, EC 2.7.2.8). Catalysed by acetylglutamate kinase: argB (C9I28_02220).
3. N-Acetyl-L-glutamate 5-phosphate <=> N-Acetyl-L-glutamate 5-semialdehyde. N-Acetyl-L-glutamate 5-semialdehyde + Orthophosphate + NADP+ <=> N-Acetyl-L-glutamate 5-phosphate + NADPH + H+ (R03443, EC 1.2.1.38). Catalysed by N-acetyl-gamma-glutamyl-phosphate reductase: C9I28_06535.
4. N-Acetyl-L-glutamate 5-semialdehyde <=> N-Acetylornithine. Reaction R02283. No gene is listed for this step.
5. N-Acetylornithine + Carbamoyl phosphate <=> N-Acetyl-L-citrulline. Reaction R07245. No gene is listed for this step.
6. N-Acetyl-L-citrulline <=> L-Citrulline. N-Acetyl-L-citrulline + H2O <=> Acetate + L-Citrulline (R09107, EC 3.5.1.16). Catalysed by acetylornithine deacetylase: argE (C9I28_27335).
7. L-Citrulline + L-Aspartate <=> N-(L-Arginino)succinate. Reaction R01954 (C9I28_10230), as in step 2 of module M00844.
8. N-(L-Arginino)succinate <=> L-Arginine + Fumarate. Reaction R01086 (argH), as in step 3 of module M00844.

Ornithine biosynthesis, glutamate => ornithine (module M00028, partly present):
1. L-Glutamate <=> N-Acetyl-L-glutamate. Reaction R00259 (argJ, C9I28_22370), as in step 1 of module M00845.
2. N-Acetyl-L-glutamate <=> N-Acetyl-L-glutamate 5-phosphate. Reaction R02649 (argB), as in step 2 of module M00845.
3. N-Acetyl-L-glutamate 5-phosphate <=> N-Acetyl-L-glutamate 5-semialdehyde. Reaction R03443 (C9I28_06535), as in step 3 of module M00845.
4. N-Acetyl-L-glutamate 5-semialdehyde <=> N-Acetylornithine. Reaction R02283. No gene is listed for this step.
5. N-Acetylornithine <=> L-Ornithine. N-Acetylornithine + H2O <=> Acetate + L-Ornithine (R00669, EC 3.5.1.16). Catalysed by acetylornithine deacetylase: argE. Alternatively: N-Acetylornithine + L-Glutamate <=> L-Ornithine + N-Acetyl-L-glutamate (R02282, EC 2.3.1.35). Catalysed by glutamate N-acetyltransferase / amino-acid N-acetyltransferase: argJ.

Thiamine biosynthesis, prokaryotes, AIR (+ DXP/tyrosine) => TMP/TPP (module M00127, partly present):
1. Sulfur-carrier protein <=> Adenylyl-[sulfur-carrier protein]. Reaction R07459. No gene is listed for this step.
2. Adenylyl-[sulfur-carrier protein] <=> Thiocarboxy-[sulfur-carrier protein]. Reaction R07461. No gene is listed for this step.
3. New starting compound: L-Tyrosine <=> Iminoglycine. Reaction R10246. No gene is listed for this step.
4. 1-Deoxy-D-xylulose 5-phosphate + Iminoglycine + Thiocarboxy-[sulfur-carrier protein] <=> 2-[(2R,5Z)-2-Carboxy-4-methylthiazol-5(2H)-ylidene]ethyl phosphate. 1-Deoxy-D-xylulose 5-phosphate + Iminoglycine + Thiocarboxy-[sulfur-carrier protein] <=> 2-[(2R,5Z)-2-Carboxy-4-methylthiazol-5(2H)-ylidene]ethyl phosphate + Sulfur-carrier protein + 2 H2O (R10247, EC 2.8.1.10). Catalysed by thiazole synthase: C9I28_06660.
5. 2-[(2R,5Z)-2-Carboxy-4-methylthiazol-5(2H)-ylidene]ethyl phosphate <=> 2-(2-Carboxy-4-methylthiazol-5-yl)ethyl phosphate. Reaction R09977. No gene is listed for this step.
6. New starting compound: Aminoimidazole ribotide <=> 4-Amino-2-methyl-5-(phosphooxymethyl)pyrimidine. Aminoimidazole ribotide + S-Adenosyl-L-methionine <=> 4-Amino-2-methyl-5-(phosphooxymethyl)pyrimidine + 5'-Deoxyadenosine + L-Methionine + Formate + CO (R03472, EC 4.1.99.17). Catalysed by phosphomethylpyrimidine synthase: C9I28_06650.
7. 4-Amino-2-methyl-5-(phosphooxymethyl)pyrimidine <=> 4-Amino-5-hydroxymethyl-2-methylpyrimidine diphosphate. ATP + 4-Amino-2-methyl-5-(phosphooxymethyl)pyrimidine <=> ADP + 4-Amino-5-hydroxymethyl-2-methylpyrimidine diphosphate (R04509, EC 2.7.4.7). Catalysed by hydroxymethylpyrimidine/phosphomethylpyrimidine kinase: C9I28_05715, C9I28_06665.
8. 4-Amino-5-hydroxymethyl-2-methylpyrimidine diphosphate + 2-(2-Carboxy-4-methylthiazol-5-yl)ethyl phosphate <=> Thiamin monophosphate. 4-Amino-5-hydroxymethyl-2-methylpyrimidine diphosphate + 2-(2-Carboxy-4-methylthiazol-5-yl)ethyl phosphate <=> Thiamin monophosphate + Diphosphate + CO2 (R10712, EC 2.5.1.3). Catalysed by thiamine-phosphate pyrophosphorylase: C9I28_06670.
9. Thiamin monophosphate <=> Thiamin diphosphate. ATP + Thiamin monophosphate <=> ADP + Thiamin diphosphate (R00617, EC 2.7.4.16). Catalysed by thiamine-monophosphate kinase: thiL (C9I28_04615).

NAD biosynthesis, aspartate => quinolinate => NAD (module M00115, partly present):
1. L-Aspartate <=> Iminoaspartate. L-Aspartate + Oxygen <=> Iminoaspartate + Hydrogen peroxide (R00481, EC 1.4.3.16). Catalysed by L-aspartate oxidase: C9I28_15595.
2. Iminoaspartate <=> Quinolinate. Quinolinate + 2 H2O + Orthophosphate <=> Iminoaspartate + Glycerone phosphate (R04292, EC 2.5.1.72). Catalysed by quinolinate synthase: C9I28_15030.
3. Quinolinate <=> Nicotinate D-ribonucleotide. Nicotinate D-ribonucleotide + Diphosphate + CO2 <=> Quinolinate + 5-Phospho-alpha-D-ribose 1-diphosphate (R03348, EC 2.4.2.19). Catalysed by nicotinate-nucleotide pyrophosphorylase (carboxylating): C9I28_15035.
4. Nicotinate D-ribonucleotide <=> Deamino-NAD+. ATP + Nicotinate D-ribonucleotide <=> Diphosphate + Deamino-NAD+ (R03005, EC 2.7.7.1). Catalysed by HTH-type transcriptional regulator, transcriptional repressor of NAD biosynthesis genes: C9I28_20695.
5. Deamino-NAD+ <=> NAD+. ATP + Deamino-NAD+ + L-Glutamine + H2O <=> AMP + Diphosphate + NAD+ + L-Glutamate (R00257, EC 6.3.5.1). Catalysed by NAD+ synthase (glutamine-hydrolysing): C9I28_11355.

Pyridoxal phosphate biosynthesis, erythrose-4P => pyridoxal-P (module M00124, partly present):
1. D-Erythrose 4-phosphate <=> 4-Phospho-D-erythronate. Reaction R01825. No gene is listed for this step.
2. 4-Phospho-D-erythronate <=> 2-Oxo-3-hydroxy-4-phosphobutanoate. Reaction R04210. No gene is listed for this step.
3. 2-Oxo-3-hydroxy-4-phosphobutanoate <=> O-Phospho-4-hydroxy-L-threonine. O-Phospho-4-hydroxy-L-threonine + 2-Oxoglutarate <=> 2-Oxo-3-hydroxy-4-phosphobutanoate + L-Glutamate (R05085, EC 2.6.1.52). Catalysed by phosphoserine aminotransferase: C9I28_09280.
4. O-Phospho-4-hydroxy-L-threonine <=> 2-Amino-3-oxo-4-phosphonooxybutyrate. O-Phospho-4-hydroxy-L-threonine + NAD+ <=> 2-Amino-3-oxo-4-phosphonooxybutyrate + NADH + H+ (R05681, EC 1.1.1.262). Catalysed by 4-hydroxythreonine-4-phosphate dehydrogenase: C9I28_03690.
5. 2-Amino-3-oxo-4-phosphonooxybutyrate <=> 3-Amino-2-oxopropyl phosphate. 2-Amino-3-oxo-4-phosphonooxybutyrate <=> 3-Amino-2-oxopropyl phosphate + CO2 (R07406, EC 1.1.1.262). Catalysed by 4-hydroxythreonine-4-phosphate dehydrogenase: C9I28_03690.
6. 3-Amino-2-oxopropyl phosphate <=> Pyridoxine phosphate. 3-Amino-2-oxopropyl phosphate + 1-Deoxy-D-xylulose 5-phosphate <=> Pyridoxine phosphate + Orthophosphate + 2 H2O (R05838, EC 2.6.99.2). Catalysed by pyridoxine 5-phosphate synthase: C9I28_19330.
7. Pyridoxine phosphate <=> Pyridoxal phosphate. Pyridoxine phosphate + Oxygen <=> Hydrogen peroxide + Pyridoxal phosphate (R00278, EC 1.4.3.5). Catalysed by pyridoxamine 5'-phosphate oxidase: pdxH (C9I28_04545).

NAD biosynthesis, tryptophan => quinolinate => NAD (module M00912, partly present):
1. L-Tryptophan <=> L-Formylkynurenine. L-Tryptophan + Oxygen <=> L-Formylkynurenine (R00678, EC 1.13.11.11). Catalysed by tryptophan 2,3-dioxygenase: kynA (C9I28_19830).
2. L-Formylkynurenine <=> L-Kynurenine. Reaction R01959. No gene is listed for this step.
3. L-Kynurenine <=> 3-Hydroxy-L-kynurenine. Reaction R01960. No gene is listed for this step.
4. 3-Hydroxy-L-kynurenine <=> 3-Hydroxyanthranilate. 3-Hydroxy-L-kynurenine + H2O <=> 3-Hydroxyanthranilate + L-Alanine (R02668, EC 3.7.1.3). Catalysed by kynureninase: kynU (C9I28_19825).
5. 3-Hydroxyanthranilate <=> 2-Amino-3-carboxymuconate semialdehyde. Reaction R02665. No gene is listed for this step.
6. 2-Amino-3-carboxymuconate semialdehyde <=> Quinolinate. Quinolinate + H2O <=> 2-Amino-3-carboxymuconate semialdehyde (R04293). Non-enzymatic.
7. Quinolinate <=> Nicotinate D-ribonucleotide. Reaction R03348 (C9I28_15035), as in step 3 of module M00115.
8. Nicotinate D-ribonucleotide <=> Deamino-NAD+. Reaction R03005 (C9I28_20695), as in step 4 of module M00115.
9. Deamino-NAD+ <=> NAD+. Reaction R00257 (C9I28_11355), as in step 5 of module M00115.

ADP-LDmanHep biosynthesis, sedoheptulose-7P => ADP-LDmanHep (module M00064, partly present):
1. Sedoheptulose 7-phosphate <=> D-glycero-beta-D-manno-Heptose 7-phosphate (R05645, EC 5.3.1.28). Catalysed by D-sedoheptulose 7-phosphate isomerase: C9I28_01290.
2. D-glycero-beta-D-manno-Heptose 7-phosphate <=> D-glycero-beta-D-manno-Heptose 1,7-bisphosphate. ATP + D-glycero-beta-D-manno-Heptose 7-phosphate <=> ADP + D-glycero-beta-D-manno-Heptose 1,7-bisphosphate (R05646, EC 2.7.1.167). Catalysed by D-glycero-beta-D-manno-heptose-7-phosphate kinase: rfaE1 (C9I28_09330).
3. D-glycero-beta-D-manno-Heptose 1,7-bisphosphate <=> D-glycero-beta-D-manno-Heptose 1-phosphate. D-glycero-beta-D-manno-Heptose 1,7-bisphosphate + H2O <=> D-glycero-beta-D-manno-Heptose 1-phosphate + Orthophosphate (R05647, EC 3.1.3.82). Catalysed by D-glycero-D-manno-heptose 1,7-bisphosphate phosphatase: C9I28_05855.
4. D-glycero-beta-D-manno-Heptose 1-phosphate <=> ADP-D-glycero-beta-D-manno-heptose. ATP + D-glycero-beta-D-manno-Heptose 1-phosphate <=> Diphosphate + ADP-D-glycero-beta-D-manno-heptose (R05644, EC 2.7.7.70). Catalysed by D-glycero-beta-D-manno-heptose 1-phosphate adenylyltransferase: C9I28_06885.
5. ADP-D-glycero-beta-D-manno-heptose <=> ADP-L-glycero-beta-D-manno-heptose. Reaction R05176. No gene is listed for this step.

Pantothenate biosynthesis, valine/L-aspartate => pantothenate (module M00119, partly present):
1. L-Valine <=> 3-Methyl-2-oxobutanoic acid. Reaction R01214 (C9I28_05905, C9I28_10890), as in step 5 of module M00019.
2. 3-Methyl-2-oxobutanoic acid <=> 2-Dehydropantoate. 5,10-Methylenetetrahydrofolate + 3-Methyl-2-oxobutanoic acid + H2O <=> Tetrahydrofolate + 2-Dehydropantoate (R01226, EC 2.1.2.11). Catalysed by 3-methyl-2-oxobutanoate hydroxymethyltransferase: panB (C9I28_04275).
3. 2-Dehydropantoate <=> (R)-Pantoate. (R)-Pantoate + NADP+ <=> 2-Dehydropantoate + NADPH + H+ (R02472, EC 1.1.1.169). Catalysed by 2-dehydropantoate 2-reductase: C9I28_11260.
4. New starting compound: L-Aspartate <=> beta-Alanine. Reaction R00489. No gene is listed for this step.
5. (R)-Pantoate + beta-Alanine <=> Pantothenate. ATP + (R)-Pantoate + beta-Alanine <=> AMP + Diphosphate + Pantothenate (R02473, EC 6.3.2.1). Catalysed by pantoate--beta-alanine ligase: C9I28_19740.

Denitrification, nitrate => nitrogen (module M00529, partly present):
1. Nitrate <=> Nitrite. Reaction R00798 (C9I28_16285, narH, C9I28_04165, narI), as in step 1 of module M00530.
2. Nitrite <=> Nitric oxide. Nitric oxide + H2O + Ferricytochrome c <=> Nitrite + Ferrocytochrome c + H+ (R00783, EC 1.7.2.1). Catalysed by nitrite reductase (NO-forming): nirK (C9I28_16400). Alternatively: Nitric oxide + H2O + Oxidized azurin <=> Nitrite + Reduced azurin + H+ (R00785, EC 1.7.2.1). Catalysed by nitrite reductase (NO-forming): nirK.
3. Nitric oxide <=> Nitrous oxide. Reaction R00294. No gene is listed for this step.
4. Nitrous oxide <=> Nitrogen. Nitrogen + 2 Ferricytochrome c + H2O <=> Nitrous oxide + 2 Ferrocytochrome c + 2 H+ (R02804, EC 1.7.2.4). Catalysed by nitrous-oxide reductase: C9I28_07835.

Polyamine biosynthesis, arginine => agmatine => putrescine => spermidine (module M00133, partly present):
1. L-Arginine <=> Agmatine. L-Arginine <=> Agmatine + CO2 (R00566, EC 4.1.1.19). Catalysed by arginine decarboxylase: C9I28_14500.
2. Agmatine <=> Putrescine. Reaction R01157. No gene is listed for this step.
3. New starting compound: S-Adenosyl-L-methionine <=> S-Adenosylmethioninamine. S-Adenosyl-L-methionine + H+ <=> S-Adenosylmethioninamine + CO2 (R00178, EC 4.1.1.50). Catalysed by S-adenosylmethionine decarboxylase: speD (C9I28_02040).
4. S-Adenosylmethioninamine + Putrescine <=> Spermidine. S-Adenosylmethioninamine + Putrescine <=> 5'-Methylthioadenosine + Spermidine (R01920, EC 2.5.1.16). Catalysed by spermidine synthase: C9I28_02060, C9I28_11630.

C1-unit interconversion, prokaryotes (module M00140, partly present):
1. Tetrahydrofolate <=> 5,10-Methylenetetrahydrofolate. Reaction R00945 (glyA), as in step 1 of module M00346.
2. 5,10-Methylenetetrahydrofolate <=> 5,10-Methenyltetrahydrofolate. 5,10-Methylenetetrahydrofolate + NADP+ <=> 5,10-Methenyltetrahydrofolate + NADPH (R01220, EC 1.5.1.5). Catalysed by methylenetetrahydrofolate dehydrogenase (NADP+) / methenyltetrahydrofolate cyclohydrolase: C9I28_23535.
3. 5,10-Methenyltetrahydrofolate <=> 10-Formyltetrahydrofolate. 5,10-Methenyltetrahydrofolate + H2O <=> 10-Formyltetrahydrofolate + H+ (R01655, EC 3.5.4.9). Catalysed by methylenetetrahydrofolate dehydrogenase (NADP+) / methenyltetrahydrofolate cyclohydrolase: C9I28_23535.
4. 10-Formyltetrahydrofolate <=> Tetrahydrofolate. Reaction R00943. No gene is listed for this step.

Isoleucine biosynthesis, pyruvate => 2-oxobutanoate (module M00535, partly present):
1. Pyruvate <=> (R)-2-Methylmalate. Reaction R07399. No gene is listed for this step.
2. (R)-2-Methylmalate <=> 2-Methylmaleate. (R)-2-Methylmalate <=> 2-Methylmaleate + H2O (R03896, EC 4.2.1.35). Catalysed by 3-isopropylmalate/(R)-2-methylmalate dehydratase large subunit: leuC; 3-isopropylmalate/(R)-2-methylmalate dehydratase small subunit: leuD.
3. 2-Methylmaleate <=> D-erythro-3-Methylmalate. 2-Methylmaleate + H2O <=> D-erythro-3-Methylmalate (R03898, EC 4.2.1.35). Catalysed by 3-isopropylmalate/(R)-2-methylmalate dehydratase large subunit: leuC; 3-isopropylmalate/(R)-2-methylmalate dehydratase small subunit: leuD.
4. D-erythro-3-Methylmalate <=> 2-Oxobutanoate. 2-Oxobutanoate + CO2 + NADH + H+ <=> D-erythro-3-Methylmalate + NAD+ (R00994, EC 1.1.1.85). Catalysed by 3-isopropylmalate dehydrogenase: leuB.

Glycine cleavage system (module M00621, partly present):
1. Glycine + Lipoylprotein <=> [Protein]-S8-aminomethyldihydrolipoyllysine + CO2. Reaction R03425. No gene is listed for this step.
2. [Protein]-S8-aminomethyldihydrolipoyllysine + Tetrahydrofolate <=> Dihydrolipoylprotein + 5,10-Methylenetetrahydrofolate + Ammonia (R04125, EC 2.1.2.10). Catalysed by glycine cleavage system T protein (aminomethyltransferase): gcvT (C9I28_17585).
3. Dihydrolipoylprotein <=> Lipoylprotein. Dihydrolipoylprotein + NAD+ <=> Lipoylprotein + NADH + H+ (R03815, EC 1.8.1.4). Catalysed by dihydrolipoyl dehydrogenase: C9I28_00745, lpdA.
4. From the substrate of step 2: Glycine + Tetrahydrofolate <=> Ammonia + 5,10-Methylenetetrahydrofolate. Glycine + Tetrahydrofolate + NAD+ <=> 5,10-Methylenetetrahydrofolate + Ammonia + CO2 + NADH + H+ (R01221, EC 1.4.1.27). Catalysed by dihydrolipoyl dehydrogenase: C9I28_00745, lpdA; glycine cleavage system T protein (aminomethyltransferase): gcvT; glycine cleavage system H protein: gcvH (C9I28_17590).

Thiamine salvage pathway, HMP/HET => TMP (module M00899, partly present):
1. 5-(2-Hydroxyethyl)-4-methylthiazole <=> 4-Methyl-5-(2-phosphooxyethyl)thiazole. Reaction R04448. No gene is listed for this step.
2. New starting compound: 4-Amino-5-hydroxymethyl-2-methylpyrimidine <=> 4-Amino-2-methyl-5-(phosphooxymethyl)pyrimidine. ATP + 4-Amino-5-hydroxymethyl-2-methylpyrimidine <=> ADP + 4-Amino-2-methyl-5-(phosphooxymethyl)pyrimidine (R03471, EC 2.7.1.49). Catalysed by hydroxymethylpyrimidine/phosphomethylpyrimidine kinase: C9I28_05715, C9I28_06665.
3. 4-Amino-2-methyl-5-(phosphooxymethyl)pyrimidine <=> 4-Amino-5-hydroxymethyl-2-methylpyrimidine diphosphate. Reaction R04509 (C9I28_05715, C9I28_06665), as in step 7 of module M00127.
4. 4-Amino-5-hydroxymethyl-2-methylpyrimidine diphosphate + 4-Methyl-5-(2-phosphooxyethyl)thiazole <=> Thiamin monophosphate. 4-Amino-5-hydroxymethyl-2-methylpyrimidine diphosphate + 4-Methyl-5-(2-phosphooxyethyl)thiazole <=> Diphosphate + Thiamin monophosphate (R03223, EC 2.5.1.3). Catalysed by thiamine-phosphate pyrophosphorylase: C9I28_06670.

CMP-Pse5Ac7Ac biosynthesis, UDP-GlcNAc => CMP-Pse5Ac7Ac (module M01007, partly present):
1. UDP-N-acetyl-alpha-D-glucosamine <=> UDP-2-acetamido-2,6-dideoxy-beta-L-arabino-hexos-4-ulose. UDP-N-acetyl-alpha-D-glucosamine <=> UDP-2-acetamido-2,6-dideoxy-beta-L-arabino-hexos-4-ulose + H2O (R09697, EC 4.2.1.115). Catalysed by UDP-N-acetylglucosamine 4,6-dehydratase: pseB (C9I28_00225).
2. UDP-2-acetamido-2,6-dideoxy-beta-L-arabino-hexos-4-ulose <=> UDP-4-amino-4,6-dideoxy-N-acetyl-beta-L-altrosamine. Reaction R09825. No gene is listed for this step.
3. UDP-4-amino-4,6-dideoxy-N-acetyl-beta-L-altrosamine <=> UDP-2,4-bis(acetamido)-2,4,6-trideoxy-beta-L-altropyranose. Reaction R09842. No gene is listed for this step.
4. UDP-2,4-bis(acetamido)-2,4,6-trideoxy-beta-L-altropyranose <=> 2,4-Bis(acetamido)-2,4,6-trideoxy-beta-L-altropyranose. UDP-2,4-bis(acetamido)-2,4,6-trideoxy-beta-L-altropyranose + H2O <=> 2,4-Bis(acetamido)-2,4,6-trideoxy-beta-L-altropyranose + UDP (R09834, EC 3.6.1.57). Catalysed by UDP-2,4-diacetamido-2,4,6-trideoxy-beta-L-altropyranose hydrolase: pseG (C9I28_00210).
5. 2,4-Bis(acetamido)-2,4,6-trideoxy-beta-L-altropyranose <=> Pseudaminic acid. Reaction R09841. No gene is listed for this step.
6. Pseudaminic acid <=> CMP-pseudaminic acid. Pseudaminic acid + CTP <=> CMP-pseudaminic acid + Diphosphate (R09843, EC 2.7.7.81). Catalysed by pseudaminic acid cytidylyltransferase: pseF (C9I28_00215).

Serine biosynthesis, glycerate-3P => serine (module M00020, partly present):
1. 3-Phospho-D-glycerate <=> 3-Phosphonooxypyruvate. 3-Phospho-D-glycerate + NAD+ <=> 3-Phosphonooxypyruvate + NADH + H+ (R01513, EC 1.1.1.95). Catalysed by D-3-phosphoglycerate dehydrogenase / 2-oxoglutarate reductase: C9I28_00575.
2. 3-Phosphonooxypyruvate <=> O-Phospho-L-serine. O-Phospho-L-serine + 2-Oxoglutarate <=> 3-Phosphonooxypyruvate + L-Glutamate (R04173, EC 2.6.1.52). Catalysed by phosphoserine aminotransferase: C9I28_09280.
3. O-Phospho-L-serine <=> L-Serine. Reaction R00582. No gene is listed for this step.

C10-C20 isoprenoid biosynthesis, bacteria (module M00364, partly present):
1. Dimethylallyl diphosphate + Isopentenyl diphosphate <=> Geranyl diphosphate. Dimethylallyl diphosphate + Isopentenyl diphosphate <=> Diphosphate + Geranyl diphosphate (R01658, EC 2.5.1.1). Catalysed by farnesyl diphosphate synthase: C9I28_06775.
2. Geranyl diphosphate + Isopentenyl diphosphate <=> trans,trans-Farnesyl diphosphate. Geranyl diphosphate + Isopentenyl diphosphate <=> Diphosphate + trans,trans-Farnesyl diphosphate (R02003, EC 2.5.1.10). Catalysed by farnesyl diphosphate synthase: C9I28_06775.
3. trans,trans-Farnesyl diphosphate + Isopentenyl diphosphate <=> Geranylgeranyl diphosphate. Reaction R02061. No gene is listed for this step.

Phosphatidylethanolamine (PE) biosynthesis, PA => PS => PE (module M00093, partly present):
1. Phosphatidate <=> CDP-diacylglycerol. Reaction R01799. No gene is listed for this step.
2. CDP-diacylglycerol <=> Phosphatidylserine. CDP-diacylglycerol + L-Serine <=> CMP + Phosphatidylserine (R01800, EC 2.7.8.8). Catalysed by CDP-diacylglycerol---serine O-phosphatidyltransferase: pssA (C9I28_20735), pssA (C9I28_27630).
